2702.481 (emmamglass/bacterialvaginosis_interactions): Riboflavin metabolism
Organism: Gardnerella vaginalis
5 reactions and 4 genes.
The model file names no subsystems; reactions are grouped by the subsystem or pathway that their identifiers have in BiGG, VMH, KEGG or MetaCyc, so a group may be only a fragment of its pathway.
Identifiers like clt:CM240_0372 are KEGG genes, often of other species, which seem to stand in for this genome's matching genes.

- 5-Amino-6--5-phosphoribitylaminouracil + H2O -> 4--1-D-Ribitylamino-5-aminouracil + Phosphate in the cytosol. 5-amino-6-(5-phosphoribitylamino)uracil phosphatase (EC 3.1.3.-, 3.1.3.104), encoded by clt:CM240_0372.
- FAD + H2O -> FMN + AMP + 2 H+ in the cytosol. FAD nucleotidohydrolase (EC 3.6.1.18, 3.6.1.9), no gene assigned.
- Riboflavin + ATP <-> ADP + FMN in the cytosol. ATP:riboflavin 5'-phosphotransferase (EC 2.7.1.26), encoded by pra:PALO_10240 or sbr:SY1_23010 or gvg:HMPREF0421_20346.
- H2O + FMN -> Phosphate + H+ + Riboflavin in the cytosol. Fmn Hydrolase (EC 3.1.3.-, 3.1.3.102, 3.1.3.2), encoded by pra:PALO_10240.
- ATP + FMN -> FAD + PPi in the cytosol. ATP:FMN adenylyltransferase (EC 2.7.7.2), encoded by sbr:SY1_23010 or gvg:HMPREF0421_20346.

Genes: pra:PALO_10240, sbr:SY1_23010, gvg:HMPREF0421_20346, clt:CM240_0372